Pathway: Glycolysis / Gluconeogenesis - Geobacter sp. SVR
KEGG pathway gev00010
Organism: Geobacter sp. SVR (Prokaryotes > Bacteria > Thermodesulfobacteriota > Geobacter)
The steps and any description are KEGG's general ones. This genome's genes are matched to them by orthology.
Class: Metabolism > Carbohydrate metabolism

## Gluconeogenesis, oxaloacetate => fructose-6P (module M00003, complete in this genome)
1. Oxaloacetate => Phosphoenolpyruvate. GTP + Oxaloacetate <=> GDP + Phosphoenolpyruvate + CO2 (R00431, EC 4.1.1.32). Catalysed by phosphoenolpyruvate carboxykinase (GTP): pckG (GSVR_43920). Alternatively: ITP + Oxaloacetate <=> IDP + Phosphoenolpyruvate + CO2 (R00726, EC 4.1.1.32). Catalysed by phosphoenolpyruvate carboxykinase (GTP): pckG. Alternatively: ATP + Oxaloacetate <=> ADP + Phosphoenolpyruvate + CO2 (R00341, EC 4.1.1.49). Catalysed by phosphoenolpyruvate carboxykinase (ATP): pckA1 (GSVR_43930).
2. Phosphoenolpyruvate <=> 2-Phospho-D-glycerate. 2-Phospho-D-glycerate <=> Phosphoenolpyruvate + H2O (R00658, EC 4.2.1.11). Catalysed by enolase 1/2/3: eno_1 (GSVR_04870), eno_2 (GSVR_21000).
3. 2-Phospho-D-glycerate <=> 3-Phospho-D-glycerate (R01518, EC 5.4.2.12). Catalysed by 2,3-bisphosphoglycerate-independent phosphoglycerate mutase: gpmI (GSVR_44010); 2,3-bisphosphoglycerate-independent phosphoglycerate mutase: apgM (GSVR_14670).
4. 3-Phospho-D-glycerate <=> 3-Phospho-D-glyceroyl phosphate. ATP + 3-Phospho-D-glycerate <=> ADP + 3-Phospho-D-glyceroyl phosphate (R01512, EC 2.7.2.3). Catalysed by phosphoglycerate kinase: pgk (GSVR_18520).
5. 3-Phospho-D-glyceroyl phosphate <=> D-Glyceraldehyde 3-phosphate. D-Glyceraldehyde 3-phosphate + Orthophosphate + NAD+ <=> 3-Phospho-D-glyceroyl phosphate + NADH + H+ (R01061, EC 1.2.1.12). Catalysed by glyceraldehyde 3-phosphate dehydrogenase (phosphorylating): gap (GSVR_12010), GSVR_14140, gapA (GSVR_18510).
6. D-Glyceraldehyde 3-phosphate <=> Glycerone phosphate (R01015, EC 5.3.1.1). Catalysed by triosephosphate isomerase (TIM): tpi (GSVR_18530).
7. Glycerone phosphate + D-Glyceraldehyde 3-phosphate <=> D-Fructose 1,6-bisphosphate. D-Fructose 1,6-bisphosphate <=> Glycerone phosphate + D-Glyceraldehyde 3-phosphate (R01068, EC 4.1.2.13). Catalysed by fructose-bisphosphate aldolase, class II: fbaA (GSVR_05700), fba (GSVR_11970).
8. D-Fructose 1,6-bisphosphate => D-Fructose 6-phosphate. D-Fructose 1,6-bisphosphate + H2O <=> D-Fructose 6-phosphate + Orthophosphate (R00762, EC 3.1.3.11). Catalysed by fructose-1,6-bisphosphatase I: fbp (GSVR_21170).

## Glycolysis (Embden-Meyerhof pathway), glucose => pyruvate (module M00001, complete in this genome)
1. alpha-D-Glucose => alpha-D-Glucose 6-phosphate. ATP + alpha-D-Glucose <=> ADP + alpha-D-Glucose 6-phosphate (R01786, EC 2.7.1.2). Catalysed by glucokinase: glk (GSVR_12170); glucokinase: GSVR_13330.
2. alpha-D-Glucose 6-phosphate <=> D-Fructose 6-phosphate (R13199, EC 5.3.1.9). Catalysed by glucose-6-phosphate isomerase: pgi (GSVR_20990).
3. D-Fructose 6-phosphate => D-Fructose 1,6-bisphosphate. ATP + D-Fructose 6-phosphate <=> ADP + D-Fructose 1,6-bisphosphate (R00756, EC 2.7.1.11). Catalysed by 6-phosphofructokinase 1: pfkA_1 (GSVR_11960), pfkA_2 (GSVR_28090); ATP-dependent phosphofructokinase / diphosphate-dependent phosphofructokinase: pfk-1 (GSVR_12990).
4. D-Fructose 1,6-bisphosphate <=> Glycerone phosphate + D-Glyceraldehyde 3-phosphate. Reaction R01068 (fbaA, fba), as in step 7 of module M00003.
5. Glycerone phosphate <=> D-Glyceraldehyde 3-phosphate. Reaction R01015 (tpi), as in step 6 of module M00003.
6. D-Glyceraldehyde 3-phosphate <=> 3-Phospho-D-glyceroyl phosphate. Reaction R01061 (gap, GSVR_14140, gapA), as in step 5 of module M00003.
7. 3-Phospho-D-glyceroyl phosphate <=> 3-Phospho-D-glycerate. Reaction R01512 (pgk), as in step 4 of module M00003.
8. 3-Phospho-D-glycerate <=> 2-Phospho-D-glycerate. Reaction R01518 (gpmI, apgM), as in step 3 of module M00003.
9. 2-Phospho-D-glycerate <=> Phosphoenolpyruvate. Reaction R00658 (eno_1, eno_2), as in step 2 of module M00003.
10. Phosphoenolpyruvate => Pyruvate. ATP + Pyruvate <=> ADP + Phosphoenolpyruvate (R00200, EC 2.7.1.40). Catalysed by pyruvate kinase: pyk (GSVR_18140).

## Pyruvate oxidation, pyruvate => acetyl-CoA (module M00307, complete in this genome)
1. Pyruvate + Thiamin diphosphate => 2-(alpha-Hydroxyethyl)thiamine diphosphate. Pyruvate + Thiamin diphosphate <=> 2-(alpha-Hydroxyethyl)thiamine diphosphate + CO2 (R00014, EC 1.2.4.1). Catalysed by pyruvate dehydrogenase E1 component subunit alpha: bkdA (GSVR_03420), pdhA (GSVR_42240); pyruvate dehydrogenase E1 component subunit beta: bkdB (GSVR_03430), pdhB (GSVR_42250).
2. 2-(alpha-Hydroxyethyl)thiamine diphosphate + Enzyme N6-(lipoyl)lysine <=> [Dihydrolipoyllysine-residue acetyltransferase] S-acetyldihydrolipoyllysine + Thiamin diphosphate (R03270, EC 1.2.4.1). Catalysed by pyruvate dehydrogenase E1 component subunit alpha: bkdA, pdhA; pyruvate dehydrogenase E1 component subunit beta: bkdB, pdhB.
3. [Dihydrolipoyllysine-residue acetyltransferase] S-acetyldihydrolipoyllysine <=> Acetyl-CoA + Enzyme N6-(dihydrolipoyl)lysine. Acetyl-CoA + Enzyme N6-(dihydrolipoyl)lysine <=> CoA + [Dihydrolipoyllysine-residue acetyltransferase] S-acetyldihydrolipoyllysine (R02569, EC 2.3.1.12). Catalysed by pyruvate dehydrogenase E2 component (dihydrolipoyllysine-residue acetyltransferase): bkdF (GSVR_03460), aceF (GSVR_42260).
* Alternative to steps 1-3: Pyruvate => Acetyl-CoA. Pyruvate + CoA + NAD+ <=> Acetyl-CoA + CO2 + NADH + H+ (R00209, EC 1.2.1.104). Catalysed by pyruvate dehydrogenase E1 component subunit alpha: bkdA, pdhA; pyruvate dehydrogenase E1 component subunit beta: bkdB, pdhB; dihydrolipoyl dehydrogenase: lpdA-1 (GSVR_18120); pyruvate dehydrogenase E2 component (dihydrolipoyllysine-residue acetyltransferase): bkdF, aceF. Alternatively: 2 Reduced ferredoxin + Acetyl-CoA + CO2 + 2 H+ <=> 2 Oxidized ferredoxin + Pyruvate + CoA (R01196, EC 1.2.7.1, 1.2.7.11). Catalysed by 2-oxoglutarate/2-oxoacid ferredoxin oxidoreductase subunit alpha: vorA (GSVR_17440), korA (GSVR_20120); 2-oxoglutarate/2-oxoacid ferredoxin oxidoreductase subunit beta: vorB (GSVR_17450), korB (GSVR_20130); pyruvate-ferredoxin/flavodoxin oxidoreductase: por_1 (GSVR_00450), poR (GSVR_23360), por_2 (GSVR_41950). Alternatively: Pyruvate + CoA + Oxidized flavodoxin <=> Acetyl-CoA + CO2 + Reduced flavodoxin (R10866, EC 1.2.8.1). Catalysed by pyruvate-ferredoxin/flavodoxin oxidoreductase: por_1, poR, por_2.
4. Enzyme N6-(dihydrolipoyl)lysine <=> Enzyme N6-(lipoyl)lysine. Enzyme N6-(dihydrolipoyl)lysine + NAD+ <=> Enzyme N6-(lipoyl)lysine + NADH + H+ (R07618, EC 1.8.1.4). Catalysed by dihydrolipoyl dehydrogenase: lpdA-1.

## Further reactions
* beta-D-Glucose => beta-D-Glucose 6-phosphate. ATP + beta-D-Glucose <=> ADP + beta-D-Glucose 6-phosphate (R01600, EC 2.7.1.2). Catalysed by glucokinase: glk; glucokinase: GSVR_13330.
* alpha-D-Glucose 6-phosphate <=> beta-D-Glucose 6-phosphate (R02739, EC 5.3.1.9). Catalysed by glucose-6-phosphate isomerase: pgi.
* alpha-D-Glucose 6-phosphate <=> beta-D-Fructose 6-phosphate (R02740, EC 5.3.1.9). Catalysed by glucose-6-phosphate isomerase: pgi.
* D-Fructose 6-phosphate <=> D-Fructose 1,6-bisphosphate. Diphosphate + D-Fructose 6-phosphate <=> Orthophosphate + D-Fructose 1,6-bisphosphate (R00764, EC 2.7.1.90). Catalysed by ATP-dependent phosphofructokinase / diphosphate-dependent phosphofructokinase: pfk-1.
* D-Glyceraldehyde 3-phosphate => 3-Phospho-D-glycerate. D-Glyceraldehyde 3-phosphate + NADP+ + H2O <=> 3-Phospho-D-glycerate + NADPH + H+ (R01058, EC 1.2.1.9). Catalysed by glyceraldehyde-3-phosphate dehydrogenase (NADP+): GSVR_14280, GSVR_19220.
* Pyruvate <=> Phosphoenolpyruvate. ATP + Pyruvate + Orthophosphate <=> AMP + Phosphoenolpyruvate + Diphosphate (R00206, EC 2.7.9.1). Catalysed by pyruvate, orthophosphate dikinase: ppdK (GSVR_40050).
* Acetate => Acetyl-CoA. ATP + Acetate + CoA <=> AMP + Diphosphate + Acetyl-CoA (R00235, EC 6.2.1.1). Catalysed by acetyl-CoA synthetase: acsA (GSVR_07220).
* (S)-Lactate <=> Pyruvate. (S)-Lactate + NAD+ <=> Pyruvate + NADH + H+ (R00703, EC 1.1.1.27). Catalysed by L-lactate dehydrogenase: ldh_1 (GSVR_12020), ldh_2 (GSVR_23290).
* Ethanol <=> Acetaldehyde. Ethanol + NADP+ <=> Acetaldehyde + NADPH + H+ (R00746, EC 1.1.1.2). Catalysed by alcohol dehydrogenase (NADP+): mtd (GSVR_25600).
* Ethanol <=> Acetaldehyde. Ethanol + NAD+ <=> Acetaldehyde + NADH + H+ (R00754, EC 1.1.1.1). Catalysed by alcohol dehydrogenase, propanol-preferring: GSVR_10330.

## Modules complete in this genome
* Glycolysis, core module involving three-carbon compounds (M00002)
* Gluconeogenesis, oxaloacetate => fructose-6P (M00003)
* Glycolysis (Embden-Meyerhof pathway), glucose => pyruvate (M00001)
* Pyruvate oxidation, pyruvate => acetyl-CoA (M00307)
